# Vancomycin resistance - Yersinia pestis Nepal516 (biovar Antiqua)
KEGG pathway ypn01502
Organism: Yersinia pestis Nepal516 (biovar Antiqua) (Prokaryotes > Bacteria > Enterobacteria > Yersinia)
Derived from the reference map by orthology, which does not show that the pathway is active here.
Class: Human Diseases > Drug resistance: antimicrobial

Genes
YPN_0423: D-alanine--D-alanine ligase [K01921; EC 6.3.2.4]
YPN_3349: alanine racemase (biosynthetic) [K01775; EC 5.1.1.1]
YPN_0417: UDP-N-acetylmuramoyl-tripeptide--D-alanyl-D-alanine ligase [K01929; EC 6.3.2.10]
YPN_0418: Phospho-N-acetylmuramoyl-pentapeptide-transferase [K01000; EC 2.7.8.13]
YPN_0421: UDP-N-acetylglucosamine--N-acetylmuramyl-(pentapeptide) pyrophosphoryl-undecaprenol N-acetylglucosamine transferase [K02563; EC 2.4.1.227]
